One subsystem of PlantCoreMetabolism v1.3.0 (NAMlab/PlantEd), a genome-scale metabolic model of an organism or community that the file does not name: 3 reactions.

reaction | equation | compartment | EC | gene rule | PMID
LCYSDESULF-RXN:NIL | H2O + CYS → H+ + AMMONIUM + PYRUVATE + HS | cytoplasm | 4.4.1.1 | - | -
LCYSDESULF-RXN:NIL | H2O + CYS → H+ + AMMONIUM + PYRUVATE + HS | cytoplasm | 4.4.1.1 | - | -
LCYSDESULF-RXN:NIL | H2O + CYS → H+ + AMMONIUM + PYRUVATE + HS | cytoplasm | 4.4.1.1 | - | -

Subsystem: L-cysteinedegradationII